154288.0 (lanl/friendlyNets): Exchange and demand reactions
Organism: Turicibacter sanguinis
106 reactions.

Boundary reactions, extracellular space, both ways: H+; Adenosine; L-methionine R-oxide; Pb; L-alanylglycine; Deoxyuridine; ala-L-Thr-L; ala-L-glu-L; Salicin; Cd2+; Cbl; Inosine; GLUM; D-Fructose; Glycerol-3-phosphate; L-Glutamate; Na+; Cytidine; Ca2+; Cu2+; Thymidine; D-Mannitol; chromate; Cys-Gly; NH3; L-Arginine; Ornithine; Ni2+; Maltose; Gly-Met; Phosphate; L-Methionine; Deoxyadenosine; Zn2+; Uridine; ala-L-asp-L; Deoxycytidine; Sucrose; Melibiose; Dulcose; 2-keto-3-deoxygluconate; Gly-Phe; Spermidine; Ferrichrome; D-Methionine; N-Acetyl-D-glucosamine; L-Alanine; Gly-Cys; Ursin; Deoxyguanosine; Putrescine; XAN; Gly-Gln; Riboflavin; Deoxyinosine; Amylotriose; Sorbitol; D-Alanine; D-Mannose; Fe2+; Formate; Gly-Tyr; Co2+; L-Methionine S-oxide; Hg2+; Ala-Leu; Aminoethanol; gly-asp-L; D-Glucose; TRHL; gly-pro-L; Mg; Sulfate; Maltohexaose; Gly-Leu; BIOT; Vitamin B12; gly-glu-L; Ala-Gln; Uracil; met-L-ala-L; gly-asn-L; Ala-His; CELB; Calomide; Ala-Ala; Cl-; H2O; fe3; O2; CO2.
Boundary reactions, cytosol, leaves the system: Biomass; glycogen(n-1); S-Adenosyl-4-methylthio-2-oxobutanoate.
Boundary reactions, extracellular space, enters the system: Thiamin; Mn2+; Folate; L-Tryptophan; K+; Heme; L-Isoleucine; L-Valine; PAN; 1,2-Diacyl-sn-glycerol dioctadecanoyl.
Boundary reactions, extracellular space, leaves the system: 7-8-Diaminononanoate; 2-Oxobutyrate.